AGORA2 Bifidobacterium coryneforme DSM 20216: Nucleotide salvage pathway
Organism: Bifidobacterium coryneforme DSM 20216
4 reactions and 3 genes.

1. Adenine Phosphoribosyltransferase, EC 2.4.2.7, 2.4.2.8
   Adenine + 5-Phospho-alpha-D-ribose 1-diphosphate -> AMP + Diphosphate  (cytosol)
   Genes: g.244860.CDS.750

2. Guanine Phosphoribosyltransferase, EC 2.4.2.22, 2.4.2.7, 2.4.2.8
   Guanine + 5-Phospho-alpha-D-ribose 1-diphosphate -> GMP + Diphosphate  (cytosol)
   Genes: g.244860.CDS.1011

3. Hypoxanthine Phosphoribosyltransferase (Hypoxanthine), EC 2.4.2.8
   Hypoxanthine + 5-Phospho-alpha-D-ribose 1-diphosphate -> IMP + Diphosphate  (cytosol)
   Genes: g.244860.CDS.1011

4. uracil phosphoribosyltransferase, EC 2.4.2.9
   5-Phospho-alpha-D-ribose 1-diphosphate + uracil -> Diphosphate + UMP  (cytosol)
   Genes: unknown gene and g.244860.CDS.1094